Atrazine degradation in Limosilactobacillus reuteri subsp. rodentium
Subsystem of Lactobacillus reuteri 100-23 (Tjmoutinho/Lactobacillus), a genome-scale metabolic model of Limosilactobacillus reuteri subsp. rodentium. It holds 4 reactions and 3 genes.
The model file names no subsystems; reactions are grouped by the subsystem or pathway that their identifiers have in BiGG, VMH, KEGG or MetaCyc, so a group may be only a fragment of its pathway.

1. rxn04779 (rxn04779_c), EC 3.5.4.-
   H2O + H+ + Cyromazine <=> NH3 + N-Cyclopropylammeline  (cytosol)
   Genes: 349123_._13_._peg_._703

2. rxn04780 (rxn04780_c), EC 3.5.4.-
   H2O + H+ + N-Cyclopropylammeline <=> NH3 + N-Cyclopropylammelide  (cytosol)
   Genes: 349123_._13_._peg_._703

3. rxn04781 (rxn04781_c), EC 3.5.4.-
   H2O + H+ + N-Cyclopropylammelide <=> Cyanuric acid + Cyclopropylamine  (cytosol)
   Genes: 349123_._13_._peg_._703

4. biuret amidohydrolase (rxn03849_c), EC 3.5.1.84
   H2O + Biuret <=> NH3 + Allophanate  (cytosol)
   Genes: 349123_._13_._peg_._1086 or 349123_._13_._peg_._689